Thiamine metabolism in Latilactobacillus curvatus
Subsystem of Latilactobacillus_curvatus_ELA204092_testmultiplegenomes (TheMEMOLab/SalmonMicrobialGenomeAtlas_SMGA), a genome-scale metabolic model of Latilactobacillus curvatus. It holds 5 reactions and 4 genes.
The model file names no subsystems; reactions are grouped by the subsystem or pathway that their identifiers have in BiGG, VMH, KEGG or MetaCyc, so a group may be only a fragment of its pathway.

1. ATP thiamine diphosphotransferase, EC 2.7.6.2
   ATP + Thiamin -> H+ + Thiamine diphosphate + AMP  (cytosol)
   Genes: Latilactobacillus_curvatus_ELA204092__testmultiplegenomes.RAST.CDS.1484

2. ATP 4 amino 5 hydroxymethyl 2 methylpyrimidine 5 phosphotransferase, EC 2.7.1.49
   ATP + 4-Amino-5-hydroxymethyl-2-methylpyrimidine -> ADP + H+ + 4-Amino-2-methyl-5-phosphomethylpyrimidine  (cytosol)
   Genes: (Latilactobacillus_curvatus_ELA204092__testmultiplegenomes.RAST.CDS.183 or Latilactobacillus_curvatus_ELA204092__testmultiplegenomes.RAST.CDS.248) or Latilactobacillus_curvatus_ELA204092__testmultiplegenomes.RAST.CDS.248

3. ATP 4 amino 2 methyl 5 phosphomethylpyrimidine phosphotransferase, EC 2.7.4.7
   ATP + H+ + 4-Amino-2-methyl-5-phosphomethylpyrimidine -> ADP + 2-Methyl-4-amino-5-hydroxymethylpyrimidine diphosphate  (cytosol)
   Genes: Latilactobacillus_curvatus_ELA204092__testmultiplegenomes.RAST.CDS.248 or Latilactobacillus_curvatus_ELA204092__testmultiplegenomes.RAST.CDS.183

4. 2 methyl 4 amino 5 hydroxymethylpyrimidine diphosphate 4 methyl 5 2 phosphoethyl thiazole 2 methyl 4 aminopyridine 5 methenyltransferase, EC 2.5.1.3
   4-Methyl-5-(2-phosphoethyl)-thiazole + 2-Methyl-4-amino-5-hydroxymethylpyrimidine diphosphate -> Diphosphate + Thiamin monophosphate  (cytosol)
   Genes: Latilactobacillus_curvatus_ELA204092__testmultiplegenomes.RAST.CDS.1011

5. thiamine phosphate diphosphorylase, EC 2.5.1.3
   2 H+ + 2-Methyl-4-amino-5-hydroxymethylpyrimidine diphosphate + 2-(2-Carboxy-4-methylthiazol-5-yl)ethyl phosphate -> Diphosphate + CO2 + Thiamin monophosphate  (cytosol)
   Genes: Latilactobacillus_curvatus_ELA204092__testmultiplegenomes.RAST.CDS.1011